Dioxin degradation in Thermus oshimai JL-2
Subsystem of Path2Models BMID000000142676, a genome-scale metabolic model of Thermus oshimai JL-2. It holds 8 reactions and 5 genes.
The model assigns no subsystems; reactions are grouped by the KEGG pathway of their KEGG reaction, so a group may be only a fragment of its pathway. Arrows are two-way because the pipeline did not curate directions.

reaction | equation | compartment | EC | gene rule | PMID
MNXR3976_i: R02601 | H2O + 2-Hydroxy-2,4-pentadienoate <-> 4-hydroxy-2-oxopentanoate | intracellular | 4.2.1.-, 4.2.1.80 | THEOS_RS12235 | -
MNXR2997_i: 4-hydroxy-2-oxopentanoate pyruvate-lyase (acetaldehyde-forming) | pyruvate + acetaldehyde <-> 4-hydroxy-2-oxopentanoate | intracellular | 4.1.3.39 | dmpG | -
MNXR353_i: acetaldehyde:NAD+ oxidoreductase (CoA-acetylating) | H(+) + NADH(2-) + acetyl-CoA(4-) <-> CoA + acetaldehyde + NAD(+) | intracellular | 1.2.1.10 | THEOS_RS12260 | -
MNXR6788_i: biphenyl,NADH2:oxygen oxidoreductase (2,3-hydroxylating) | H(+) + NADH(2-) + biphenyl + dioxygen <-> (1S,2R)-3-phenylcyclohexa-3,5-diene-1,2-diol + NAD(+) | intracellular | 1.14.12.18 | THEOS_RS00565 | -
MNXR15995_i: biphenyl,NADH:oxygen oxidoreductase (2,3-hydroxylating) | H(+) + biphenyl + dioxygen + NADPH <-> (1S,2R)-3-phenylcyclohexa-3,5-diene-1,2-diol + NADP(+) | intracellular | 1.14.12.18 | THEOS_RS00565 | -
MNXR15994_i: R05262 | H(+) + dioxygen + NADPH + 4-chlorobiphenyl <-> NADP(+) + (1S,2R)-3-(4-chlorophenyl)cyclohexa-3,5-diene-1,2-diol | intracellular | 1.14.12.18 | THEOS_RS00565 | -
MNXR15993_i: biphenyl,NADH:oxygen oxidoreductase (2,3-hydroxylating) | H(+) + NADH(2-) + dioxygen + 4-chlorobiphenyl <-> (1S,2R)-3-(4-chlorophenyl)cyclohexa-3,5-diene-1,2-diol + NAD(+) | intracellular | 1.14.12.18 | THEOS_RS00565 | -
MNXR59574_i: R03966 | (3E)-2-oxohex-3-enedioate <-> (3E)-2-oxohex-3-enedioate | intracellular | 5.3.2.-, 5.3.2.6 | THEOS_RS12250 | -

Genes: dmpG, THEOS_RS12235, THEOS_RS12250, THEOS_RS12260, THEOS_RS00565